# Nitrogen cycle - Trichophyton verrucosum
KEGG pathway tve01310
Organism: Trichophyton verrucosum (Eukaryotes > Fungi > Ascomycetes > Eurotiomycetes)
Genes are placed on KEGG's reference pathway by orthology. The organism may not use every step.
Class: Pathway map

Reactions:
  Nitrate => Nitrite. Nitrite + NADP+ + H2O <=> Nitrate + NADPH + H+ (R00796, EC 1.7.1.2, 1.7.1.3). Catalysed by nitrate reductase (NAD(P)H): TRV_04039, TRV_06659.
